kegg:Phenylalanine metabolism in Pseudomonas putida KT2440
Subsystem of Pseudomonas putida KT2440 merged with RP_model_1_4 (brsynth/rptools), a genome-scale metabolic model of Pseudomonas putida KT2440. It holds 6 reactions and 7 genes.

reaction | equation | compartment | EC | gene rule | PMID
R42F7A6B0 | diphosphate + AMP + phenylacetyl-CoA ⇌ CoA + ATP + phenylacetate | cytoplasm | 6.2.1.30 | Q88HS4_PSEPK | -
R6D599001 | CoA + ATP + trans-4-coumarate → diphosphate + AMP + 4-coumaroyl-CoA | cytoplasm | 6.2.1.12 | Q88HK0_PSEPK | -
R7F3F9CD7 | CoA + 3-oxoadipyl-CoA → acetyl-CoA + succinyl-CoA | cytoplasm | 2.3.1.16, 2.3.1.174 | Q88HS3_PSEPK or Q88N39_PSEPK | -
R60B0BE3 | CoA + acetaldehyde + NAD(+) ⇌ H(+) + NADH + acetyl-CoA | cytoplasm | 1.2.1.10 | pWW0_093 | -
R960BD8D5 | O2 + (6R)-5,6,7,8-tetrahydrobiopterin + L-phenylalanine → H2O + L-erythro-7,8-dihydrobiopterin + L-tyrosine | cytoplasm | 1.14.16.1 | Q88EH3_PSEPK | -
RD7F35508 | 4-hydroxy-2-oxopentanoate → pyruvate + acetaldehyde | cytoplasm | 4.1.2.n4, 4.1.3.39 | pWW0_092 | -